One subsystem of 853.0 (lanl/friendlyNets), a genome-scale metabolic model of Faecalibacterium prausnitzii: 11 reactions and 8 genes.
The model file names no subsystems; reactions are grouped by the subsystem or pathway that their identifiers have in BiGG, VMH, KEGG or MetaCyc, so a group may be only a fragment of its pathway.

reaction | equation | compartment | EC | gene rule | PMID
Nicotinamide ribonucleotide phosphohydrolase | Nicotinamide ribonucleotide + H2O => N-Ribosylnicotinamide + Phosphate | cytosol | 3.1.3.5 | UYJ01597.1 or UYJ00446.1 | -
N-Ribosylnicotinamide:orthophosphate ribosyltransferase | Phosphate + N-Ribosylnicotinamide <=> Nicotinamide + H+ + Ribose 1-phosphate | cytosol | 2.4.2.1 | UYJ01150.1 | -
Nicotinate D-ribonucleoside:orthophosphate ribosyltransferase | Phosphate + Nicotinate D-ribonucleoside <=> H+ + Niacin + Ribose 1-phosphate | cytosol | 2.4.2.1 | UYJ01150.1 | -
nicotinic acid mononucleotide pyrophosphorylase | Niacin + H2O + ATP + PRPP => ADP + Phosphate + PPi + H+ + Nicotinate ribonucleotide | cytosol | 2.4.2.11, 6.3.4.21 | UYJ01884.1 | -
Nicotinate D-ribonucleotide phosphohydrolase | Nicotinate ribonucleotide + H2O => Nicotinate D-ribonucleoside + Phosphate | cytosol | 3.1.3.5 | UYJ01597.1 or UYJ00446.1 | -
Nicotinamide-D-ribonucleotide amidohydrolase | H2O + Nicotinamide ribonucleotide <=> NH3 + Nicotinate ribonucleotide | cytosol | 3.5.1.42 | UYJ02215.1 | -
ATP:nicotinamide-nucleotide adenylyltransferase | ATP + Nicotinate ribonucleotide <=> Deamido-NAD + PPi | cytosol | 2.7.7.1, 2.7.7.18 | UYJ01370.1 | -
deamido-NAD+:ammonia ligase (AMP-forming) | ATP + NH3 + Deamido-NAD => NAD + PPi + AMP + 2 H+ | cytosol | 6.3.1.5, 6.3.5.1 | UYJ01147.1 | -
Nicotinate D-ribonucleotide:diphosphate phosphoribosyltransferase | PPi + Nicotinate ribonucleotide <=> PRPP + Niacin | cytosol | 2.4.2.11 | UYJ01884.1 | -
ATP:nicotinamide-nucleotide adenylyltransferase | ATP + Nicotinamide ribonucleotide => NAD + PPi | cytosol | 2.7.7.1, 2.7.7.18 | UYJ01370.1 | -
ATP:NAD+ 2'-phosphotransferase | ATP + NAD => NADP + ADP + H+ | cytosol | 2.7.1.23 | UYJ01799.1 | -

Genes: UYJ01597.1, UYJ00446.1, UYJ02215.1, UYJ01370.1, UYJ01150.1, UYJ01884.1, UYJ01799.1, UYJ01147.1

Subsystem: Nicotinate and nicotinamide metabolism